One subsystem of phaeogem Ectocarpus sp2 MALE, a genome-scale metabolic model of Ectocarpus: 4 reactions and 9 genes.

- 4-coumarate + CoA + ATP -> (E)-4-coumaroyl-CoA + AMP + diphosphate in the cytosol. 4-Coumarate:CoA ligase (AMP-forming), encoded by Ecto_sp2_M_contig4766_11039_1.
- 3 H+ + 3 malonyl-CoA + (E)-4-coumaroyl-CoA -> naringenin chalcone + 3 CO2 + 4 CoA in the cytosol. rxn01178, encoded by (Ecto_sp2_M_contig5183_11658_1) or (Ecto_sp2_M_contig3545_9129_1) or (Ecto_sp2_M_contig3845_9661_1 and Ecto_sp2_M_contig2642_7319_1) or (Ecto_sp2_M_contig2642_7319_1) or (Ecto_sp2_M_contig5183_11658_1 and Ecto_sp2_M_contig3545_9129_1) or (Ecto_sp2_M_contig5183_11658_1 and Ecto_sp2_M_contig3545_9129_1 and Ecto_sp2_M_contig3845_9661_1 and Ecto_sp2_M_contig2642_7319_1) or (Ecto_sp2_M_contig3845_9661_1).
- naringenin chalcone -> (2S)-naringenin in the cytosol. Naringenin chalcone isomerase, encoded by (Ecto_sp2_M_contig4925_11280_1 and Ecto_sp2_M_contig18745_5026_1) or (Ecto_sp2_M_contig5175_11642_1) or (Ecto_sp2_M_contig7268_14277_1) or (Ecto_sp2_M_contig4925_11280_1).
- dihydro-4-coumaroyl-CoA + 3 malonyl-CoA + 3 H+ -> phloretin + 4 CoA + 3 CO2 in the cytosol. RXN-11468, encoded by (Ecto_sp2_M_contig5183_11658_1) or (Ecto_sp2_M_contig3545_9129_1) or (Ecto_sp2_M_contig3845_9661_1) or (Ecto_sp2_M_contig3845_9661_1 and Ecto_sp2_M_contig2642_7319_1) or (Ecto_sp2_M_contig2642_7319_1) or (Ecto_sp2_M_contig5183_11658_1 and Ecto_sp2_M_contig3545_9129_1) or (Ecto_sp2_M_contig5183_11658_1 and Ecto_sp2_M_contig3545_9129_1 and Ecto_sp2_M_contig3845_9661_1 and Ecto_sp2_M_contig2642_7319_1).

Genes: Ecto_sp2_M_contig4766_11039_1, Ecto_sp2_M_contig4925_11280_1, Ecto_sp2_M_contig18745_5026_1, Ecto_sp2_M_contig5175_11642_1, Ecto_sp2_M_contig7268_14277_1, Ecto_sp2_M_contig5183_11658_1, Ecto_sp2_M_contig3545_9129_1, Ecto_sp2_M_contig3845_9661_1, Ecto_sp2_M_contig2642_7319_1

Subsystem: flavonoid di-C-glucosylation